A KEGG organism pathway
Organism: Thermotoga petrophila RKU-10 (Prokaryotes > Bacteria > Thermotogota > Thermotoga) (part 1 of 5)
Derived from the reference map by orthology, which does not show that the pathway is active here.

[Reaction sequence 1]
1) Acetyl-[acyl-carrier protein] + Malonyl-[acyl-carrier protein] <=> Acetoacetyl-[acp]. Acetyl-[acyl-carrier protein] + Malonyl-[acyl-carrier protein] <=> Acetoacetyl-[acp] + CO2 + Acyl-carrier protein (R04355, EC 2.3.1.179). Catalysed by 3-oxoacyl-[acyl-carrier-protein] synthase II: Tnap_0127.
2) Acetoacetyl-[acp] <=> (3R)-3-Hydroxybutanoyl-[acyl-carrier protein]. (3R)-3-Hydroxybutanoyl-[acyl-carrier protein] + NADP+ <=> Acetoacetyl-[acp] + NADPH + H+ (R04533, EC 1.1.1.100). Catalysed by 3-oxoacyl-[acyl-carrier protein] reductase: Tnap_1082, Tnap_1600.
3) (3R)-3-Hydroxybutanoyl-[acyl-carrier protein] <=> But-2-enoyl-[acyl-carrier protein]. (3R)-3-Hydroxybutanoyl-[acyl-carrier protein] <=> But-2-enoyl-[acyl-carrier protein] + H2O (R04428, EC 4.2.1.59). Catalysed by 3-hydroxyacyl-[acyl-carrier-protein] dehydratase: Tnap_0128.
4) But-2-enoyl-[acyl-carrier protein] <=> Butyryl-[acp]. Butyryl-[acp] + NAD+ <=> But-2-enoyl-[acyl-carrier protein] + NADH + H+ (R04429, EC 1.3.1.9). Catalysed by enoyl-[acyl-carrier protein] reductase II: Tnap_0129.
5) Butyryl-[acp] + Malonyl-[acyl-carrier protein] <=> 3-Oxohexanoyl-[acp]. Butyryl-[acp] + Malonyl-[acyl-carrier protein] <=> 3-Oxohexanoyl-[acp] + CO2 + Acyl-carrier protein (R04952, EC 2.3.1.179). Catalysed by 3-oxoacyl-[acyl-carrier-protein] synthase II: Tnap_0127.
6) 3-Oxohexanoyl-[acp] <=> (3R)-3-Hydroxyhexanoyl-[acyl-carrier protein]. (3R)-3-Hydroxyhexanoyl-[acyl-carrier protein] + NADP+ <=> 3-Oxohexanoyl-[acp] + NADPH + H+ (R04953, EC 1.1.1.100). Catalysed by 3-oxoacyl-[acyl-carrier protein] reductase: Tnap_1082, Tnap_1600.
7) (3R)-3-Hydroxyhexanoyl-[acyl-carrier protein] <=> trans-Hex-2-enoyl-[acp]. (3R)-3-Hydroxyhexanoyl-[acyl-carrier protein] <=> trans-Hex-2-enoyl-[acp] + H2O (R04954, EC 4.2.1.59). Catalysed by 3-hydroxyacyl-[acyl-carrier-protein] dehydratase: Tnap_0128.
8) trans-Hex-2-enoyl-[acp] <=> Hexanoyl-[acp]. Hexanoyl-[acp] + NAD+ <=> trans-Hex-2-enoyl-[acp] + NADH + H+ (R04955, EC 1.3.1.9). Catalysed by enoyl-[acyl-carrier protein] reductase II: Tnap_0129.
9) Hexanoyl-[acp] + Malonyl-[acyl-carrier protein] <=> 3-Oxooctanoyl-[acp]. Hexanoyl-[acp] + Malonyl-[acyl-carrier protein] <=> 3-Oxooctanoyl-[acp] + CO2 + Acyl-carrier protein (R04957, EC 2.3.1.179). Catalysed by 3-oxoacyl-[acyl-carrier-protein] synthase II: Tnap_0127.
10) 3-Oxooctanoyl-[acp] <=> (3R)-3-Hydroxyoctanoyl-[acyl-carrier protein]. (3R)-3-Hydroxyoctanoyl-[acyl-carrier protein] + NADP+ <=> 3-Oxooctanoyl-[acp] + NADPH + H+ (R04536, EC 1.1.1.100). Catalysed by 3-oxoacyl-[acyl-carrier protein] reductase: Tnap_1082, Tnap_1600.
11) (3R)-3-Hydroxyoctanoyl-[acyl-carrier protein] <=> trans-Oct-2-enoyl-[acp]. (3R)-3-Hydroxyoctanoyl-[acyl-carrier protein] <=> trans-Oct-2-enoyl-[acp] + H2O (R04537, EC 4.2.1.59). Catalysed by 3-hydroxyacyl-[acyl-carrier-protein] dehydratase: Tnap_0128.
12) trans-Oct-2-enoyl-[acp] <=> Octanoyl-[acp]. Octanoyl-[acp] + NAD+ <=> trans-Oct-2-enoyl-[acp] + NADH + H+ (R04958, EC 1.3.1.9). Catalysed by enoyl-[acyl-carrier protein] reductase II: Tnap_0129.
13) Octanoyl-[acp] + Malonyl-[acyl-carrier protein] <=> 3-Oxodecanoyl-[acp]. Octanoyl-[acp] + Malonyl-[acyl-carrier protein] <=> 3-Oxodecanoyl-[acp] + CO2 + Acyl-carrier protein (R04960, EC 2.3.1.179). Catalysed by 3-oxoacyl-[acyl-carrier-protein] synthase II: Tnap_0127.
14) 3-Oxodecanoyl-[acp] <=> (3R)-3-Hydroxydecanoyl-[acyl-carrier protein]. (3R)-3-Hydroxydecanoyl-[acyl-carrier protein] + NADP+ <=> 3-Oxodecanoyl-[acp] + NADPH (R04534, EC 1.1.1.100). Catalysed by 3-oxoacyl-[acyl-carrier protein] reductase: Tnap_1082, Tnap_1600.
15) (3R)-3-Hydroxydecanoyl-[acyl-carrier protein] <=> trans-Dec-2-enoyl-[acp]. (3R)-3-Hydroxydecanoyl-[acyl-carrier protein] <=> trans-Dec-2-enoyl-[acp] + H2O (R04535, EC 4.2.1.59). Catalysed by 3-hydroxyacyl-[acyl-carrier-protein] dehydratase: Tnap_0128.
16) trans-Dec-2-enoyl-[acp] <=> Decanoyl-[acp]. Decanoyl-[acp] + NAD+ <=> trans-Dec-2-enoyl-[acp] + NADH + H+ (R04961, EC 1.3.1.9). Catalysed by enoyl-[acyl-carrier protein] reductase II: Tnap_0129.
17) Decanoyl-[acp] + Malonyl-[acyl-carrier protein] <=> 3-Oxododecanoyl-[acp]. Decanoyl-[acp] + Malonyl-[acyl-carrier protein] <=> 3-Oxododecanoyl-[acp] + CO2 + Acyl-carrier protein (R04963, EC 2.3.1.179). Catalysed by 3-oxoacyl-[acyl-carrier-protein] synthase II: Tnap_0127.
18) 3-Oxododecanoyl-[acp] <=> (3R)-3-Hydroxydodecanoyl-[acyl-carrier protein]. (3R)-3-Hydroxydodecanoyl-[acyl-carrier protein] + NADP+ <=> 3-Oxododecanoyl-[acp] + NADPH + H+ (R04964, EC 1.1.1.100). Catalysed by 3-oxoacyl-[acyl-carrier protein] reductase: Tnap_1082, Tnap_1600.
19) (3R)-3-Hydroxydodecanoyl-[acyl-carrier protein] <=> trans-Dodec-2-enoyl-[acp]. (3R)-3-Hydroxydodecanoyl-[acyl-carrier protein] <=> trans-Dodec-2-enoyl-[acp] + H2O (R04965, EC 4.2.1.59). Catalysed by 3-hydroxyacyl-[acyl-carrier-protein] dehydratase: Tnap_0128.
20) trans-Dodec-2-enoyl-[acp] <=> Dodecanoyl-[acyl-carrier protein]. Dodecanoyl-[acyl-carrier protein] + NAD+ <=> trans-Dodec-2-enoyl-[acp] + NADH + H+ (R04724, EC 1.3.1.9). Catalysed by enoyl-[acyl-carrier protein] reductase II: Tnap_0129.
21) Dodecanoyl-[acyl-carrier protein] + Malonyl-[acyl-carrier protein] <=> 3-Oxotetradecanoyl-[acp]. Dodecanoyl-[acyl-carrier protein] + Malonyl-[acyl-carrier protein] <=> 3-Oxotetradecanoyl-[acp] + CO2 + Acyl-carrier protein (R04726, EC 2.3.1.179). Catalysed by 3-oxoacyl-[acyl-carrier-protein] synthase II: Tnap_0127.
22) 3-Oxotetradecanoyl-[acp] <=> (3R)-3-Hydroxytetradecanoyl-[acyl-carrier protein]. (3R)-3-Hydroxytetradecanoyl-[acyl-carrier protein] + NADP+ <=> 3-Oxotetradecanoyl-[acp] + NADPH + H+ (R04566, EC 1.1.1.100). Catalysed by 3-oxoacyl-[acyl-carrier protein] reductase: Tnap_1082, Tnap_1600.
23) (3R)-3-Hydroxytetradecanoyl-[acyl-carrier protein] <=> trans-Tetradec-2-enoyl-[acp]. (3R)-3-Hydroxytetradecanoyl-[acyl-carrier protein] <=> trans-Tetradec-2-enoyl-[acp] + H2O (R04568, EC 4.2.1.59). Catalysed by 3-hydroxyacyl-[acyl-carrier-protein] dehydratase: Tnap_0128.
24) trans-Tetradec-2-enoyl-[acp] <=> Tetradecanoyl-[acp]. Tetradecanoyl-[acp] + NAD+ <=> trans-Tetradec-2-enoyl-[acp] + NADH + H+ (R04966, EC 1.3.1.9). Catalysed by enoyl-[acyl-carrier protein] reductase II: Tnap_0129.
25) Tetradecanoyl-[acp] + Malonyl-[acyl-carrier protein] <=> 3-Oxohexadecanoyl-[acp]. Tetradecanoyl-[acp] + Malonyl-[acyl-carrier protein] <=> 3-Oxohexadecanoyl-[acp] + CO2 + Acyl-carrier protein (R04968, EC 2.3.1.179). Catalysed by 3-oxoacyl-[acyl-carrier-protein] synthase II: Tnap_0127.
26) 3-Oxohexadecanoyl-[acp] <=> (3R)-3-Hydroxypalmitoyl-[acyl-carrier protein]. (3R)-3-Hydroxypalmitoyl-[acyl-carrier protein] + NADP+ <=> 3-Oxohexadecanoyl-[acp] + NADPH + H+ (R04543, EC 1.1.1.100). Catalysed by 3-oxoacyl-[acyl-carrier protein] reductase: Tnap_1082, Tnap_1600.
27) (3R)-3-Hydroxypalmitoyl-[acyl-carrier protein] <=> trans-Hexadec-2-enoyl-[acp]. (3R)-3-Hydroxypalmitoyl-[acyl-carrier protein] <=> trans-Hexadec-2-enoyl-[acp] + H2O (R04544, EC 4.2.1.59). Catalysed by 3-hydroxyacyl-[acyl-carrier-protein] dehydratase: Tnap_0128.
28) trans-Hexadec-2-enoyl-[acp] <=> Hexadecanoyl-[acp]. Hexadecanoyl-[acp] + NAD+ <=> trans-Hexadec-2-enoyl-[acp] + NADH + H+ (R04969, EC 1.3.1.9). Catalysed by enoyl-[acyl-carrier protein] reductase II: Tnap_0129.

[Reaction sequence 2 (genes listed for only part of it)]
1) GTP <=> Formamidopyrimidine nucleoside triphosphate. GTP + H2O <=> Formamidopyrimidine nucleoside triphosphate (R00428, EC 3.5.4.16). Catalysed by GTP cyclohydrolase IB: Tnap_0670.
2) Formamidopyrimidine nucleoside triphosphate <=> 2,5-Diaminopyrimidine nucleoside triphosphate. Formamidopyrimidine nucleoside triphosphate + H2O <=> 2,5-Diaminopyrimidine nucleoside triphosphate + Formate (R05046, EC 3.5.4.16). Catalysed by GTP cyclohydrolase IB: Tnap_0670.
3) 2,5-Diaminopyrimidine nucleoside triphosphate <=> 2,5-Diamino-6-(5'-triphosphoryl-3',4'-trihydroxy-2'-oxopentyl)-amino-4-oxopyrimidine (R05048, EC 3.5.4.16). Catalysed by GTP cyclohydrolase IB: Tnap_0670.
4) 2,5-Diamino-6-(5'-triphosphoryl-3',4'-trihydroxy-2'-oxopentyl)-amino-4-oxopyrimidine <=> 7,8-Dihydroneopterin 3'-triphosphate. 7,8-Dihydroneopterin 3'-triphosphate + H2O <=> 2,5-Diamino-6-(5'-triphosphoryl-3',4'-trihydroxy-2'-oxopentyl)-amino-4-oxopyrimidine (R04639, EC 3.5.4.16). Catalysed by GTP cyclohydrolase IB: Tnap_0670.
5) 7,8-Dihydroneopterin 3'-triphosphate <=> Dihydroneopterin phosphate. Reaction R04638. No gene is listed for this step.
6) Dihydroneopterin phosphate <=> 7,8-Dihydroneopterin. Reaction R04621. No gene is listed for this step.
  Alternative to steps 5-6: 7,8-Dihydroneopterin 3'-triphosphate <=> 7,8-Dihydroneopterin. 7,8-Dihydroneopterin 3'-triphosphate + 3 H2O <=> 7,8-Dihydroneopterin + 3 Orthophosphate (R04620, EC 3.1.3.1). Catalysed by alkaline phosphatase: Tnap_0785.
7) 7,8-Dihydroneopterin <=> 6-(Hydroxymethyl)-7,8-dihydropterin. 7,8-Dihydroneopterin <=> Glycolaldehyde + 6-(Hydroxymethyl)-7,8-dihydropterin (R03504, EC 4.1.2.25). Catalysed by dihydroneopterin aldolase / 2-amino-4-hydroxy-6-hydroxymethyldihydropteridine diphosphokinase: Tnap_0672.
8) 6-(Hydroxymethyl)-7,8-dihydropterin <=> 6-Hydroxymethyl-7,8-dihydropterin diphosphate. ATP + 6-(Hydroxymethyl)-7,8-dihydropterin <=> AMP + 6-Hydroxymethyl-7,8-dihydropterin diphosphate (R03503, EC 2.7.6.3). Catalysed by 2-amino-4-hydroxy-6-hydroxymethyldihydropteridine diphosphokinase: Tnap_0672.
9) From the product of step 7: 6-(Hydroxymethyl)-7,8-dihydropterin <=> Dihydropteroate. 6-(Hydroxymethyl)-7,8-dihydropterin + 4-Aminobenzoate <=> Dihydropteroate + H2O (R03066, EC 2.5.1.15). Catalysed by dihydropteroate synthase: Tnap_0671.
10) From the product of step 8: 6-Hydroxymethyl-7,8-dihydropterin diphosphate <=> Dihydropteroate. 6-Hydroxymethyl-7,8-dihydropterin diphosphate + 4-Aminobenzoate <=> Diphosphate + Dihydropteroate (R03067, EC 2.5.1.15). Catalysed by dihydropteroate synthase: Tnap_0671.
11) Dihydropteroate <=> Dihydrofolate. ATP + Dihydropteroate + L-Glutamate <=> ADP + Orthophosphate + Dihydrofolate (R02237, EC 6.3.2.12, 6.3.2.17). Catalysed by dihydrofolate synthase / folylpolyglutamate synthase: Tnap_0796.
12) Dihydrofolate <=> Tetrahydrofolate. Tetrahydrofolate + NAD+ <=> Dihydrofolate + NADH + H+ (R00936, EC 1.5.1.3). Catalysed by dihydrofolate reductase: Tnap_1165. Alternatively: Tetrahydrofolate + NADP+ <=> Dihydrofolate + NADPH + H+ (R00939, EC 1.5.1.3). Catalysed by dihydrofolate reductase: Tnap_1165.

[Reaction sequence 3]
1) beta-D-Glucose 6-phosphate <=> D-Glucono-1,5-lactone 6-phosphate. beta-D-Glucose 6-phosphate + NADP+ <=> D-Glucono-1,5-lactone 6-phosphate + NADPH + H+ (R02736, EC 1.1.1.363, 1.1.1.49). Catalysed by glucose-6-phosphate 1-dehydrogenase: Tnap_1615. Alternatively: beta-D-Glucose 6-phosphate + NAD+ <=> D-Glucono-1,5-lactone 6-phosphate + NADH + H+ (R10907, EC 1.1.1.363). Catalysed by glucose-6-phosphate 1-dehydrogenase: Tnap_1615.
2) D-Glucono-1,5-lactone 6-phosphate <=> 6-Phospho-D-gluconate. D-Glucono-1,5-lactone 6-phosphate + H2O <=> 6-Phospho-D-gluconate (R02035, EC 3.1.1.31). Catalysed by 6-phosphogluconolactonase: Tnap_1616.
3) 6-Phospho-D-gluconate <=> D-Ribulose 5-phosphate. 6-Phospho-D-gluconate + NADP+ <=> D-Ribulose 5-phosphate + CO2 + NADPH + H+ (R01528, EC 1.1.1.44). Catalysed by 6-phosphogluconate dehydrogenase: Tnap_0220. Alternatively: 6-Phospho-D-gluconate + NAD+ <=> D-Ribulose 5-phosphate + CO2 + NADH + H+ (R10221, EC 1.1.1.343). Catalysed by 6-phosphogluconate dehydrogenase: Tnap_0220.
4) D-Ribulose 5-phosphate <=> D-Xylulose 5-phosphate (R01529, EC 5.1.3.1). Catalysed by ribulose-phosphate 3-epimerase: Tnap_1088.
5) From the product of step 3: D-Ribulose 5-phosphate <=> D-Ribose 5-phosphate. D-Ribose 5-phosphate <=> D-Ribulose 5-phosphate (R01056, EC 5.3.1.6). Catalysed by ribose 5-phosphate isomerase B: Tnap_1687.
6) D-Ribose 5-phosphate + D-Xylulose 5-phosphate <=> Sedoheptulose 7-phosphate + D-Glyceraldehyde 3-phosphate. Sedoheptulose 7-phosphate + D-Glyceraldehyde 3-phosphate <=> D-Ribose 5-phosphate + D-Xylulose 5-phosphate (R01641, EC 2.2.1.1). Catalysed by transketolase: Tnap_1052.
7) Sedoheptulose 7-phosphate + D-Glyceraldehyde 3-phosphate <=> D-Erythrose 4-phosphate + D-Fructose 6-phosphate (R08575, EC 2.2.1.2). Catalysed by transaldolase: Tnap_0933.
8) D-Erythrose 4-phosphate + D-Xylulose 5-phosphate <=> D-Fructose 6-phosphate + D-Glyceraldehyde 3-phosphate. D-Fructose 6-phosphate + D-Glyceraldehyde 3-phosphate <=> D-Erythrose 4-phosphate + D-Xylulose 5-phosphate (R01067, EC 2.2.1.1). Catalysed by transketolase: Tnap_1052.
9) D-Fructose 6-phosphate <=> alpha-D-Glucose 6-phosphate. alpha-D-Glucose 6-phosphate <=> D-Fructose 6-phosphate (R13199, EC 5.3.1.9). Catalysed by glucose-6-phosphate isomerase: Tnap_1418.
10) alpha-D-Glucose 6-phosphate <=> beta-D-Glucose 6-phosphate (R02739, EC 5.3.1.9). Catalysed by glucose-6-phosphate isomerase: Tnap_1418.

[Reaction sequence 4]
1) Pyruvate <=> (S)-2-Acetolactate. (S)-2-Acetolactate + CO2 <=> 2 Pyruvate (R00226, EC 2.2.1.6). Catalysed by acetolactate synthase I/II/III large subunit: Tnap_0328; acetolactate synthase I/III small subunit: Tnap_0329.
2) (S)-2-Acetolactate <=> 3-Hydroxy-3-methyl-2-oxobutanoic acid (R05071, EC 1.1.1.86). Catalysed by ketol-acid reductoisomerase: Tnap_0330.
3) 3-Hydroxy-3-methyl-2-oxobutanoic acid => (R)-2,3-Dihydroxy-3-methylbutanoate. (R)-2,3-Dihydroxy-3-methylbutanoate + NADP+ <=> 3-Hydroxy-3-methyl-2-oxobutanoic acid + NADPH + H+ (R04440, EC 1.1.1.86). Catalysed by ketol-acid reductoisomerase: Tnap_0330.
  Alternative to steps 2-3: (S)-2-Acetolactate => (R)-2,3-Dihydroxy-3-methylbutanoate. (R)-2,3-Dihydroxy-3-methylbutanoate + NADP+ <=> (S)-2-Acetolactate + NADPH + H+ (R04439, EC 1.1.1.86). Catalysed by ketol-acid reductoisomerase: Tnap_0330.
4) (R)-2,3-Dihydroxy-3-methylbutanoate <=> 3-Methyl-2-oxobutanoic acid. (R)-2,3-Dihydroxy-3-methylbutanoate <=> 3-Methyl-2-oxobutanoic acid + H2O (R04441, EC 4.2.1.9). Catalysed by dihydroxy-acid dehydratase: Tnap_0331.
5) 3-Methyl-2-oxobutanoic acid <=> L-Valine. L-Valine + 2-Oxoglutarate <=> 3-Methyl-2-oxobutanoic acid + L-Glutamate (R01214, EC 2.6.1.42). Catalysed by branched-chain amino acid aminotransferase: Tnap_0096.
6) New starting compound: 2-Oxobutanoate <=> (S)-2-Aceto-2-hydroxybutanoate. Pyruvate + 2-Oxobutanoate <=> (S)-2-Aceto-2-hydroxybutanoate + CO2 (R08648, EC 2.2.1.6). Catalysed by acetolactate synthase I/II/III large subunit: Tnap_0328; acetolactate synthase I/III small subunit: Tnap_0329.
7) (S)-2-Aceto-2-hydroxybutanoate <=> (R)-3-Hydroxy-3-methyl-2-oxopentanoate (R05069, EC 1.1.1.86). Catalysed by ketol-acid reductoisomerase: Tnap_0330.
8) (R)-3-Hydroxy-3-methyl-2-oxopentanoate => (R)-2,3-Dihydroxy-3-methylpentanoate. (R)-2,3-Dihydroxy-3-methylpentanoate + NADP+ <=> (R)-3-Hydroxy-3-methyl-2-oxopentanoate + NADPH + H+ (R05068, EC 1.1.1.86). Catalysed by ketol-acid reductoisomerase: Tnap_0330.
9) (R)-2,3-Dihydroxy-3-methylpentanoate <=> (S)-3-Methyl-2-oxopentanoic acid. (R)-2,3-Dihydroxy-3-methylpentanoate <=> (S)-3-Methyl-2-oxopentanoic acid + H2O (R05070, EC 4.2.1.9). Catalysed by dihydroxy-acid dehydratase: Tnap_0331.
10) (S)-3-Methyl-2-oxopentanoic acid <=> L-Isoleucine. L-Isoleucine + 2-Oxoglutarate <=> (S)-3-Methyl-2-oxopentanoic acid + L-Glutamate (R02199, EC 2.6.1.42). Catalysed by branched-chain amino acid aminotransferase: Tnap_0096.

[Reaction sequence 5]
1) 5-Phospho-alpha-D-ribose 1-diphosphate + L-Glutamine <=> 5-Phosphoribosylamine. 5-Phosphoribosylamine + Diphosphate + L-Glutamate <=> L-Glutamine + 5-Phospho-alpha-D-ribose 1-diphosphate + H2O (R01072, EC 2.4.2.14). Catalysed by amidophosphoribosyltransferase: Tnap_1547.
2) 5-Phosphoribosylamine <=> 5'-Phosphoribosylglycinamide. ATP + 5-Phosphoribosylamine + Glycine <=> ADP + Orthophosphate + 5'-Phosphoribosylglycinamide (R04144, EC 6.3.4.13). Catalysed by phosphoribosylamine---glycine ligase: Tnap_1544.
3) 5'-Phosphoribosylglycinamide <=> 5'-Phosphoribosyl-N-formylglycinamide. 10-Formyltetrahydrofolate + 5'-Phosphoribosylglycinamide <=> Tetrahydrofolate + 5'-Phosphoribosyl-N-formylglycinamide (R04325, EC 2.1.2.2). Catalysed by phosphoribosylglycinamide formyltransferase 1: Tnap_1546.
4) 5'-Phosphoribosyl-N-formylglycinamide <=> 2-(Formamido)-N1-(5'-phosphoribosyl)acetamidine. ATP + 5'-Phosphoribosyl-N-formylglycinamide + L-Glutamine + H2O <=> ADP + Orthophosphate + 2-(Formamido)-N1-(5'-phosphoribosyl)acetamidine + L-Glutamate (R04463, EC 6.3.5.3). Catalysed by phosphoribosylformylglycinamidine synthase subunit PurS: Tnap_1550; phosphoribosylformylglycinamidine synthase subunit PurQ / glutaminase: Tnap_1549; phosphoribosylformylglycinamidine synthase subunit PurL: Tnap_1548.
5) 2-(Formamido)-N1-(5'-phosphoribosyl)acetamidine <=> Aminoimidazole ribotide. ATP + 2-(Formamido)-N1-(5'-phosphoribosyl)acetamidine <=> ADP + Orthophosphate + Aminoimidazole ribotide (R04208, EC 6.3.3.1). Catalysed by phosphoribosylformylglycinamidine cyclo-ligase: Tnap_1543.
6) Aminoimidazole ribotide <=> 5-Carboxyamino-1-(5-phospho-D-ribosyl)imidazole. ATP + Aminoimidazole ribotide + HCO3- <=> ADP + Orthophosphate + 5-Carboxyamino-1-(5-phospho-D-ribosyl)imidazole (R07404, EC 6.3.4.18). Catalysed by 5-(carboxyamino)imidazole ribonucleotide synthase: Tnap_0229.
7) 5-Carboxyamino-1-(5-phospho-D-ribosyl)imidazole <=> 1-(5-Phospho-D-ribosyl)-5-amino-4-imidazolecarboxylate (R07405, EC 5.4.99.18). Catalysed by 5-(carboxyamino)imidazole ribonucleotide mutase: Tnap_0228.
8) 1-(5-Phospho-D-ribosyl)-5-amino-4-imidazolecarboxylate <=> 1-(5'-Phosphoribosyl)-5-amino-4-(N-succinocarboxamide)-imidazole. ATP + 1-(5-Phospho-D-ribosyl)-5-amino-4-imidazolecarboxylate + L-Aspartate <=> ADP + Orthophosphate + 1-(5'-Phosphoribosyl)-5-amino-4-(N-succinocarboxamide)-imidazole (R04591, EC 6.3.2.6). Catalysed by phosphoribosylaminoimidazole-succinocarboxamide synthase: Tnap_1551.
9) 1-(5'-Phosphoribosyl)-5-amino-4-(N-succinocarboxamide)-imidazole <=> 1-(5'-Phosphoribosyl)-5-amino-4-imidazolecarboxamide. 1-(5'-Phosphoribosyl)-5-amino-4-(N-succinocarboxamide)-imidazole <=> Fumarate + 1-(5'-Phosphoribosyl)-5-amino-4-imidazolecarboxamide (R04559, EC 4.3.2.2). Catalysed by adenylosuccinate lyase: Tnap_1670.
10) 1-(5'-Phosphoribosyl)-5-amino-4-imidazolecarboxamide <=> 1-(5'-Phosphoribosyl)-5-formamido-4-imidazolecarboxamide. 10-Formyltetrahydrofolate + 1-(5'-Phosphoribosyl)-5-amino-4-imidazolecarboxamide <=> Tetrahydrofolate + 1-(5'-Phosphoribosyl)-5-formamido-4-imidazolecarboxamide (R04560, EC 2.1.2.3). Catalysed by phosphoribosylaminoimidazolecarboxamide formyltransferase / IMP cyclohydrolase: Tnap_1545.
11) 1-(5'-Phosphoribosyl)-5-formamido-4-imidazolecarboxamide <=> IMP. IMP + H2O <=> 1-(5'-Phosphoribosyl)-5-formamido-4-imidazolecarboxamide (R01127, EC 3.5.4.10). Catalysed by phosphoribosylaminoimidazolecarboxamide formyltransferase / IMP cyclohydrolase: Tnap_1545.

[Reaction sequence 6]
1) 5-Phospho-alpha-D-ribose 1-diphosphate <=> 1-(5-Phospho-D-ribosyl)-ATP. 1-(5-Phospho-D-ribosyl)-ATP + Diphosphate <=> ATP + 5-Phospho-alpha-D-ribose 1-diphosphate (R01071, EC 2.4.2.17). Catalysed by ATP phosphoribosyltransferase: Tnap_1722.
2) 1-(5-Phospho-D-ribosyl)-ATP <=> Phosphoribosyl-AMP. 1-(5-Phospho-D-ribosyl)-ATP + H2O <=> Phosphoribosyl-AMP + Diphosphate (R04035, EC 3.6.1.31). Catalysed by phosphoribosyl-AMP cyclohydrolase / phosphoribosyl-ATP pyrophosphohydrolase: Tnap_1729.
3) Phosphoribosyl-AMP <=> 5-(5-Phospho-D-ribosylaminoformimino)-1-(5-phosphoribosyl)-imidazole-4-carboxamide. Phosphoribosyl-AMP + H2O <=> 5-(5-Phospho-D-ribosylaminoformimino)-1-(5-phosphoribosyl)-imidazole-4-carboxamide (R04037, EC 3.5.4.19). Catalysed by phosphoribosyl-AMP cyclohydrolase / phosphoribosyl-ATP pyrophosphohydrolase: Tnap_1729.
4) 5-(5-Phospho-D-ribosylaminoformimino)-1-(5-phosphoribosyl)-imidazole-4-carboxamide <=> N-(5'-Phospho-D-1'-ribulosylformimino)-5-amino-1-(5''-phospho-D-ribosyl)-4-imidazolecarboxamide (R04640, EC 5.3.1.16). Catalysed by phosphoribosylformimino-5-aminoimidazole carboxamide ribotide isomerase: Tnap_1727.
5) N-(5'-Phospho-D-1'-ribulosylformimino)-5-amino-1-(5''-phospho-D-ribosyl)-4-imidazolecarboxamide <=> D-erythro-1-(Imidazol-4-yl)glycerol 3-phosphate. N-(5'-Phospho-D-1'-ribulosylformimino)-5-amino-1-(5''-phospho-D-ribosyl)-4-imidazolecarboxamide + L-Glutamine <=> D-erythro-1-(Imidazol-4-yl)glycerol 3-phosphate + 1-(5'-Phosphoribosyl)-5-amino-4-imidazolecarboxamide + L-Glutamate (R04558, EC 4.3.2.10). Catalysed by imidazole glycerol-phosphate synthase subunit HisF: Tnap_1728; imidazole glycerol-phosphate synthase subunit HisH: Tnap_1726.
6) D-erythro-1-(Imidazol-4-yl)glycerol 3-phosphate <=> 3-(Imidazol-4-yl)-2-oxopropyl phosphate. D-erythro-1-(Imidazol-4-yl)glycerol 3-phosphate <=> 3-(Imidazol-4-yl)-2-oxopropyl phosphate + H2O (R03457, EC 4.2.1.19). Catalysed by imidazoleglycerol-phosphate dehydratase: Tnap_1725.
7) 3-(Imidazol-4-yl)-2-oxopropyl phosphate <=> L-Histidinol phosphate. L-Histidinol phosphate + 2-Oxoglutarate <=> 3-(Imidazol-4-yl)-2-oxopropyl phosphate + L-Glutamate (R03243, EC 2.6.1.9). Catalysed by histidinol-phosphate aminotransferase: Tnap_1724.
8) L-Histidinol phosphate <=> L-Histidinol. L-Histidinol phosphate + H2O <=> L-Histidinol + Orthophosphate (R03013, EC 3.1.3.15). Catalysed by histidinol-phosphatase (PHP family): Tnap_0125.
9) L-Histidinol <=> L-Histidinal. L-Histidinol + NAD+ <=> L-Histidinal + NADH + H+ (R03012, EC 1.1.1.23). Catalysed by histidinol dehydrogenase: Tnap_1723.
10) L-Histidinal <=> L-Histidine. L-Histidinal + H2O + NAD+ <=> L-Histidine + NADH + H+ (R01163, EC 1.1.1.23). Catalysed by histidinol dehydrogenase: Tnap_1723.

[Reaction sequence 7]
1) alpha-D-Glucose <=> alpha-D-Glucose 6-phosphate. ATP + alpha-D-Glucose <=> ADP + alpha-D-Glucose 6-phosphate (R01786, EC 2.7.1.2). Catalysed by glucokinase: Tnap_1340.
2) alpha-D-Glucose 6-phosphate <=> D-Fructose 6-phosphate. Reaction R13199 (Tnap_1418), as in step 9 of reaction sequence 3.
3) D-Fructose 6-phosphate <=> D-Fructose 1,6-bisphosphate. ATP + D-Fructose 6-phosphate <=> ADP + D-Fructose 1,6-bisphosphate (R00756, EC 2.7.1.11). Catalysed by 6-phosphofructokinase 1: Tnap_0839; ATP-dependent phosphofructokinase / diphosphate-dependent phosphofructokinase: Tnap_0921.
4) D-Fructose 1,6-bisphosphate <=> Glycerone phosphate + D-Glyceraldehyde 3-phosphate (R01068, EC 4.1.2.13). Catalysed by fructose-bisphosphate aldolase, class II: Tnap_0903; fructose-bisphosphate aldolase, class I: Tnap_0944.
5) Glycerone phosphate <=> D-Glyceraldehyde 3-phosphate. D-Glyceraldehyde 3-phosphate <=> Glycerone phosphate (R01015, EC 5.3.1.1). Catalysed by triosephosphate isomerase (TIM): Tnap_0486.
6) D-Glyceraldehyde 3-phosphate <=> 3-Phospho-D-glyceroyl phosphate. D-Glyceraldehyde 3-phosphate + Orthophosphate + NAD+ <=> 3-Phospho-D-glyceroyl phosphate + NADH + H+ (R01061, EC 1.2.1.12). Catalysed by glyceraldehyde 3-phosphate dehydrogenase (phosphorylating): Tnap_0484.
7) 3-Phospho-D-glyceroyl phosphate <=> 3-Phospho-D-glycerate. ATP + 3-Phospho-D-glycerate <=> ADP + 3-Phospho-D-glyceroyl phosphate (R01512, EC 2.7.2.3). Catalysed by phosphoglycerate kinase: Tnap_0485.
8) 3-Phospho-D-glycerate <=> 2-Phospho-D-glycerate. 2-Phospho-D-glycerate <=> 3-Phospho-D-glycerate (R01518, EC 5.4.2.12). Catalysed by 2,3-bisphosphoglycerate-independent phosphoglycerate mutase: Tnap_1040.
9) 2-Phospho-D-glycerate <=> Phosphoenolpyruvate. 2-Phospho-D-glycerate <=> Phosphoenolpyruvate + H2O (R00658, EC 4.2.1.11). Catalysed by enolase 1/2/3: Tnap_0050.
10) Phosphoenolpyruvate <=> Pyruvate. ATP + Pyruvate <=> ADP + Phosphoenolpyruvate (R00200, EC 2.7.1.40). Catalysed by pyruvate kinase: Tnap_0838.

[Reaction sequence 8]
1) L-Aspartate <=> Iminoaspartate. L-Aspartate + NAD+ <=> Iminoaspartate + NADH + H+ (R07410, EC 1.4.1.21). Catalysed by aspartate dehydrogenase: Tnap_1163. Alternatively: L-Aspartate + NADP+ <=> Iminoaspartate + NADPH + H+ (R07407, EC 1.4.1.21). Catalysed by aspartate dehydrogenase: Tnap_1163.
2) Iminoaspartate <=> Quinolinate. Quinolinate + 2 H2O + Orthophosphate <=> Iminoaspartate + Glycerone phosphate (R04292, EC 2.5.1.72). Catalysed by quinolinate synthase: Tnap_1162.
3) Quinolinate <=> Nicotinate D-ribonucleotide. Nicotinate D-ribonucleotide + Diphosphate + CO2 <=> Quinolinate + 5-Phospho-alpha-D-ribose 1-diphosphate (R03348, EC 2.4.2.19). Catalysed by nicotinate-nucleotide pyrophosphorylase (carboxylating): Tnap_1161.
4) Nicotinate D-ribonucleotide <=> Deamino-NAD+. ATP + Nicotinate D-ribonucleotide <=> Diphosphate + Deamino-NAD+ (R03005, EC 2.7.7.18). Catalysed by nicotinate-nucleotide adenylyltransferase: Tnap_0727.
5) Deamino-NAD+ <=> NAD+. ATP + Deamino-NAD+ + Ammonia <=> AMP + Diphosphate + NAD+ (R00189, EC 6.3.1.5). Catalysed by NAD+ synthase: Tnap_0443. Alternatively: ATP + Deamino-NAD+ + L-Glutamine + H2O <=> AMP + Diphosphate + NAD+ + L-Glutamate (R00257, EC 6.3.5.1). Catalysed by NAD+ synthase (glutamine-hydrolysing): Tnap_1541.

[Reaction sequence 9]
1) D-Fructose 6-phosphate <=> D-Glucosamine 6-phosphate. L-Glutamine + D-Fructose 6-phosphate <=> L-Glutamate + D-Glucosamine 6-phosphate (R00768, EC 2.6.1.16). Catalysed by glutamine---fructose-6-phosphate transaminase (isomerizing): Tnap_0116, Tnap_0778.
2) D-Glucosamine 6-phosphate <=> alpha-D-Glucosamine 1-phosphate. alpha-D-Glucosamine 1-phosphate <=> D-Glucosamine 6-phosphate (R02060, EC 5.4.2.10). Catalysed by phosphoglucosamine mutase: Tnap_0815.
3) alpha-D-Glucosamine 1-phosphate <=> N-Acetyl-alpha-D-glucosamine 1-phosphate. Acetyl-CoA + alpha-D-Glucosamine 1-phosphate <=> CoA + N-Acetyl-alpha-D-glucosamine 1-phosphate (R05332, EC 2.3.1.157). Catalysed by bifunctional UDP-N-acetylglucosamine pyrophosphorylase / glucosamine-1-phosphate N-acetyltransferase: Tnap_1177.
4) N-Acetyl-alpha-D-glucosamine 1-phosphate <=> UDP-N-acetyl-alpha-D-glucosamine. UTP + N-Acetyl-alpha-D-glucosamine 1-phosphate <=> Diphosphate + UDP-N-acetyl-alpha-D-glucosamine (R00416, EC 2.7.7.23). Catalysed by bifunctional UDP-N-acetylglucosamine pyrophosphorylase / glucosamine-1-phosphate N-acetyltransferase: Tnap_1177.
5) UDP-N-acetyl-alpha-D-glucosamine <=> UDP-N-acetyl-3-(1-carboxyvinyl)-D-glucosamine. Phosphoenolpyruvate + UDP-N-acetyl-alpha-D-glucosamine <=> UDP-N-acetyl-3-(1-carboxyvinyl)-D-glucosamine + Orthophosphate (R00660, EC 2.5.1.7). Catalysed by UDP-N-acetylglucosamine 1-carboxyvinyltransferase: Tnap_0738.
6) UDP-N-acetyl-3-(1-carboxyvinyl)-D-glucosamine <=> UDP-N-acetylmuramate. UDP-N-acetylmuramate + NAD+ <=> UDP-N-acetyl-3-(1-carboxyvinyl)-D-glucosamine + NADH + H+ (R03191, EC 1.3.1.98). Catalysed by UDP-N-acetylmuramate dehydrogenase: Tnap_1092. Alternatively: UDP-N-acetylmuramate + NADP+ <=> UDP-N-acetyl-3-(1-carboxyvinyl)-D-glucosamine + NADPH + H+ (R03192, EC 1.3.1.98). Catalysed by UDP-N-acetylmuramate dehydrogenase: Tnap_1092.

[Reaction sequence 10]
1) Chorismate <=> Anthranilate. Chorismate + Ammonia <=> Anthranilate + Pyruvate + H2O (R00985, EC 4.1.3.27). Catalysed by anthranilate synthase component I: Tnap_0772; anthranilate synthase/phosphoribosyltransferase: Tnap_0771. Alternatively: Chorismate + L-Glutamine <=> Anthranilate + Pyruvate + L-Glutamate (R00986, EC 4.1.3.27). Catalysed by anthranilate synthase component I: Tnap_0772; anthranilate synthase/phosphoribosyltransferase: Tnap_0771.
2) Anthranilate <=> N-(5-Phospho-D-ribosyl)anthranilate. N-(5-Phospho-D-ribosyl)anthranilate + Diphosphate <=> Anthranilate + 5-Phospho-alpha-D-ribose 1-diphosphate (R01073, EC 2.4.2.18). Catalysed by anthranilate synthase/phosphoribosyltransferase: Tnap_0771.
3) N-(5-Phospho-D-ribosyl)anthranilate <=> 1-(2-Carboxyphenylamino)-1-deoxy-D-ribulose 5-phosphate (R03509, EC 5.3.1.24). Catalysed by phosphoribosylanthranilate isomerase: Tnap_0769.
4) 1-(2-Carboxyphenylamino)-1-deoxy-D-ribulose 5-phosphate <=> Indoleglycerol phosphate. 1-(2-Carboxyphenylamino)-1-deoxy-D-ribulose 5-phosphate <=> Indoleglycerol phosphate + CO2 + H2O (R03508, EC 4.1.1.48). Catalysed by indole-3-glycerol phosphate synthase: Tnap_0770.
5) Indoleglycerol phosphate <=> L-Tryptophan. L-Serine + Indoleglycerol phosphate <=> L-Tryptophan + D-Glyceraldehyde 3-phosphate + H2O (R02722, EC 4.2.1.20). Catalysed by tryptophan synthase alpha chain: Tnap_0767; tryptophan synthase beta chain: Tnap_0768; tryptophan synthase beta chain: Tnap_0319.

Name of this pathway: Metabolic pathways - Thermotoga petrophila RKU-10
KEGG pathway tnp01100
Class: Pathway map
